One subsystem of SRR9205619.asm1 (Gibbons-Lab/2021_microbiome_course_data), a genome-scale metabolic model of an organism or community that the file does not name: 10 reactions and 8 genes.
The model file names no subsystems; reactions are grouped by the subsystem or pathway that their identifiers have in BiGG, VMH, KEGG or MetaCyc, so a group may be only a fragment of its pathway.

1. 5-aminopentanoate:2-oxoglutarate aminotransferase, EC 2.6.1.48
   5-Aminopentanoate + 2-Oxoglutarate <=> L-Glutamate + 5-Oxopentanoate  (cytosol)
   Genes: k141_2207_1
   Rhea 10212, 10213; KEGG R02274; MetaNetX MNXR95904

2. Glutarate-semialdehyde:NAD+ oxidoreductase, EC 1.2.1.20
   H2O + NAD+ + 5-Oxopentanoate <=> Glutarate + 2 H+ + NADH  (cytosol)
   Genes: k141_1103_2 or k141_481_2
   Rhea 12064, 12065; KEGG R02401; MetaNetX MNXR102248

3. Glutaryl-CoA synthetase, EC 6.2.1.6
   ATP + CoA + Glutarate => ADP + Glutaryl-CoA mitochondria + Phosphate  (cytosol)
   Genes: k141_205_2
   Rhea 14169, 14170; KEGG R02402; MetaNetX MNXR100212

4. Glutaryl CoAdihydrolipoamide S succinyltransferase, EC 2.3.1.61
   S-Glutaryldihydrolipoamide + CoA <=> Dihydrolipoamide + Glutaryl-CoA mitochondria  (cytosol)
   Genes: k141_279_1
   MetaNetX MNXR100213

5. Glutarate hydroxylase
   2-Oxoglutarate + Glutarate + O2 => (S)-2-Hydroxyglutarate + CO2 + Succinate  (cytosol)

6. Lysine racemase, EC 5.1.1.5, 5.1.1.9
   L-Lysine <=> D-Lysine  (cytosol)
   Genes: k141_388_42
   Rhea 22864, 22865; KEGG R00460; MetaNetX MNXR101263

7. D Amino acid dehydrogenase
   FAD + H2O + D-Lysine => 6-Amino-2-oxohexanoate + FADH2 + Ammonium  (cytosol)
   Genes: k141_1788_1

8. D Lysine2 oxoglutarate aminotransferase
   2-Oxoglutarate + D-Lysine <=> 6-Amino-2-oxohexanoate + D-Glutamate  (cytosol)
   Genes: k141_1485_1
   Rhea 30875, 30876; MetaNetX MNXR97506

9. D Lysinepyruvate aminotransferase
   D-Lysine + Pyruvate <=> 6-Amino-2-oxohexanoate + D-Alanine  (cytosol)
   Genes: k141_1485_1
   MetaNetX MNXR97507

10. 2 Oxoadipatelipoamde 2 oxidoreductase decarboxylating and acceptor succinylating, EC 1.2.4.2
   2 Oxoadipate + H+ + Lipoamide => S-Glutaryldihydrolipoamide + CO2  (cytosol)
   Genes: k141_279_1
   MetaNetX MNXR102246

Subsystem: Lysine metabolism